Tetracycline biosynthesis in Escherichia coli O44:H18 (strain 042 / EAEC)
Subsystem of Path2Models BMID000000142454, a genome-scale metabolic model of Escherichia coli O44:H18 (strain 042 / EAEC). It holds 1 reaction and 4 genes.
The model assigns no subsystems; reactions are grouped by the KEGG pathway of their KEGG reaction, so a group may be only a fragment of its pathway. Arrows are two-way because the pipeline did not curate directions.

1. Acetyl-CoA:carbon-dioxide ligase (ADP-forming), EC 6.4.1.2
   H(+) + malonyl-CoA(5-) + ADP + phosphate ⇌ acetyl-CoA(4-) + ATP + bicarbonate  (intracellular)
   Genes: EC042_0183 or EC042_2557 or EC042_3538 or EC042_3539

Genes: EC042_0183, EC042_2557, EC042_3538, EC042_3539